Path2Models BMID000000141956: Peptidoglycan biosynthesis
Organism: Methylobacillus flagellatus (strain KT / ATCC 51484 / DSM 6875)
14 reactions and 20 genes.
The model assigns no subsystems; reactions are grouped by the KEGG pathway of their KEGG reaction, so a group may be only a fragment of its pathway. Arrows are two-way because the pipeline did not curate directions.

1. UDP-N-acetylmuramoyl-L-alanyl-D-glutamyl-meso-2,6-diaminoheptanedioate:D-alanyl-D-alanine ligase(ADP-forming) (MNXR5251_i), EC 6.3.2.10, 6.3.2.15
   H(+) + UDP-N-acetylmuramoyl-L-alanyl-D-glutamyl-6-carboxy-L-lysyl-D-alanyl-D-alanine + ADP + phosphate <=> UDP-N-acetylmuramoyl-L-alanyl-D-gamma-glutamyl-meso-2,6-diaminoheptanedioate(4-) + ATP + D-alanyl-D-alanine  (intracellular)
   Genes: Mfla_2273 or MetaCyc_GHWJ_2330_MONOMER
   KEGG R04617

2. D-alanine:D-alanine ligase (ADP-forming) (MNXR614_i), EC 6.3.2.4
   H(+) + D-alanyl-D-alanine + ADP + phosphate <=> 2 D-alanine zwitterion + ATP  (intracellular)
   Genes: Mfla_2266 or MetaCyc_GHWJ_2323_MONOMER
   KEGG R01150

3. UDP-N-acetylmuramoyl-L-alanyl-D-glutamyl-L-lysine:alanyl-D-alanine ligase (ADP-forming) (MNXR56012_i), EC 6.3.2.10
   H(+) + ADP + UDP-N-acetyl-alpha-D-muramoyl-L-alanyl-gamma-D-glutamyl-L-lysyl-D-alanyl-D-alanine + phosphate <=> ATP + D-alanyl-D-alanine + UDP-N-acetylmuramoyl-L-alanyl-D-gamma-glutamyl-L-lysine(3-)  (intracellular)
   Genes: Mfla_2273
   KEGG R04573

4. UDP-N-acetylmuramoyl-L-alanyl-D-glutamate:(L)-meso-2,6-diaminoheptanedioate gamma-ligase (ADP-forming) (MNXR5186_i), EC 6.3.2.13
   H(+) + UDP-N-acetylmuramoyl-L-alanyl-D-gamma-glutamyl-meso-2,6-diaminoheptanedioate(4-) + ADP + phosphate <=> ATP + meso-2,6-diaminopimelic acid dizwitterion + UDP-N-acetylmuramoyl-L-alanyl-D-glutamate(4-)  (intracellular)
   Genes: Mfla_2274 or MetaCyc_GHWJ_2331_MONOMER
   KEGG R02788

5. UDP-N-acetylmuramoyl-L-alanine:D-glutamate ligase(ADP-forming) (MNXR5205_i), EC 6.3.2.9
   H(+) + ADP + phosphate + UDP-N-acetylmuramoyl-L-alanyl-D-glutamate(4-) <=> UDP-N-acetylmuramoyl-L-alaninate(3-) + ATP + D-glutamate  (intracellular)
   Genes: Mfla_2271 or MetaCyc_GHWJ_2328_MONOMER
   KEGG R02783

6. UDP-N-acetylmuramate:L-alanine ligase (ADP-forming) (MNXR55986_i), EC 6.3.2.8
   H(+) + UDP-N-acetylmuramoyl-L-alaninate(3-) + ADP + phosphate <=> ATP + L-alanine zwitterion + UDP-N-acetyl-alpha-D-muramate  (intracellular)
   Genes: Mfla_2268 or MetaCyc_GHWJ_2325_MONOMER
   KEGG R03193

7. UDP-N-acetylmuramate:NADP+ oxidoreductase (MNXR56251_i), EC 1.1.1.158
   H(+) + NADH(2-) + UDP-N-acetyl-3-O-(1-carboxylatovinyl)-alpha-D-glucosamine <=> UDP-N-acetyl-alpha-D-muramate + NAD(+)  (intracellular)
   Genes: Mfla_2267
   KEGG R03191

8. UDP-N-acetylmuramate:NADP+ oxidoreductase (MNXR55988_i), EC 1.1.1.158
   H(+) + UDP-N-acetyl-3-O-(1-carboxylatovinyl)-alpha-D-glucosamine + NADPH <=> NADP(+) + UDP-N-acetyl-alpha-D-muramate  (intracellular)
   Genes: Mfla_2267 or MetaCyc_GHWJ_2324_MONOMER
   KEGG R03192

9. undecaprenyl-diphosphate phosphohydrolase (MNXR56541_i), EC 3.6.1.27
   H2O + Undecaprenyl diphosphate <=> H(+) + ditrans,octacis-undecaprenyl phosphate + phosphate  (intracellular)
   Genes: Mfla_2527 or MetaCyc_GHWJ_2586_MONOMER
   KEGG R05627

10. UDPMurAc(oyl-L-Ala-D-gamma-Glu-L-Lys-D-Ala-D-Ala):undecaprenyl-phosphate phospho-N-acetylmuramoyl-pentapeptide-transferase (MNXR59903_i), EC 2.7.8.13
   undecaprenyldiphosphonato-N-acetylmuramoyl-L-alanyl-D-gamma-glutamyl-L-lysyl-D-alanyl-D-alanine + UMP(2-) <=> UDP-N-acetyl-alpha-D-muramoyl-L-alanyl-gamma-D-glutamyl-L-lysyl-D-alanyl-D-alanine + ditrans,octacis-undecaprenyl phosphate  (intracellular)
   Genes: Mfla_2272
   KEGG R05629

11. UDP-N-acetylmuramoyl-L-alanyl-gamma-D-glutamyl-meso-2,6-diaminopimeloyl-D-alanyl-D-alanine:undecaprenyl-phosphate phospho-N-acetylmuramoyl-pentapeptide-transferase (MNXR36199_i), EC 2.7.8.13
   UDP-N-acetylmuramoyl-L-alanyl-D-glutamyl-6-carboxy-L-lysyl-D-alanyl-D-alanine + ditrans,octacis-undecaprenyl phosphate <=> N-acetylmuramoyl-L-alanyl-D-glutamyl-meso-2,6-diaminopimelyl-D-alanyl-D-alanine-diphosphoundecaprenol + UMP(2-)  (intracellular)
   Genes: Mfla_2272 or MetaCyc_GHWJ_2329_MONOMER
   KEGG R05630

12. UDP-N-acetyl-D-glucosamine:undecaprenyl-diphospho-N-acetylmuramoyl-L-alanyl-gamma-D-glutamyl-meso-2,6-diaminopimeloyl-D-alanyl-D-alanine 4-beta-N-acetylglucosaminlytransferase (MNXR55985_i), EC 2.4.1.227
   H(+) + N-acetylmuramoyl-L-alanyl-D-glutamyl-meso-2,6-diaminopimelyl-D-alanyl-D-alanine-diphosphoundecaprenyl-N-acetylglucosamine + UDP <=> N-acetylmuramoyl-L-alanyl-D-glutamyl-meso-2,6-diaminopimelyl-D-alanyl-D-alanine-diphosphoundecaprenol + UDP-N-acetyl-alpha-D-glucosamine(2-)  (intracellular)
   Genes: Mfla_2269 or MetaCyc_GHWJ_2326_MONOMER
   KEGG R05032, R06174

13. Phosphoenolpyruvate:UDP-N-acetyl-D-glucosamine 1-carboxyvinyl-transferase (MNXR55980_i), EC 2.5.1.7
   UDP-N-acetyl-alpha-D-glucosamine(2-) + phosphoenolpyruvate <=> UDP-N-acetyl-3-O-(1-carboxylatovinyl)-alpha-D-glucosamine + phosphate  (intracellular)
   Genes: Mfla_0246 or MetaCyc_GHWJ_258_MONOMER
   KEGG R00660

14. UDP-N-acetyl-D-glucosamine:N-acetyl-alpha-D-muramyl(oyl-L-Ala-gamma-D-Glu-L-Lys-D-Ala-D-Ala)-diphosphoundecaprenol 4-beta-N-acetylglucosaminlytransferase (MNXR55984_i), EC 2.4.1.227
   H(+) + undecaprenyldiphosphonato-N-acetyl-(N-acetylglucosaminyl)muramoyl-L-alanyl-gamma-D-glutamyl-L-lysyl-D-alanyl-D-alanine + UDP <=> undecaprenyldiphosphonato-N-acetylmuramoyl-L-alanyl-D-gamma-glutamyl-L-lysyl-D-alanyl-D-alanine + UDP-N-acetyl-alpha-D-glucosamine(2-)  (intracellular)
   Genes: Mfla_2269 or MetaCyc_GHWJ_2326_MONOMER
   KEGG R05662, R06173

Genes: Mfla_2273, MetaCyc_GHWJ_2330_MONOMER, Mfla_2274, MetaCyc_GHWJ_2331_MONOMER, Mfla_2268, MetaCyc_GHWJ_2325_MONOMER, Mfla_2271, MetaCyc_GHWJ_2328_MONOMER, Mfla_2266, MetaCyc_GHWJ_2323_MONOMER, Mfla_0246, MetaCyc_GHWJ_258_MONOMER, Mfla_2267, MetaCyc_GHWJ_2324_MONOMER, Mfla_2527, MetaCyc_GHWJ_2586_MONOMER, Mfla_2269, MetaCyc_GHWJ_2326_MONOMER, Mfla_2272, MetaCyc_GHWJ_2329_MONOMER